A KEGG organism pathway
Organism: Anaeromyxobacter oryzae (Prokaryotes > Bacteria > Myxococcota > Anaeromyxobacter) (part 6 of 7)
Genes are placed on KEGG's reference pathway by orthology. The organism may not use every step.

## Further reactions
- Guanosine 3'-diphosphate 5'-triphosphate <=> Guanosine 3',5'-bis(diphosphate). Guanosine 3'-diphosphate 5'-triphosphate + H2O <=> Guanosine 3',5'-bis(diphosphate) + Orthophosphate (R03409, EC 3.6.1.11, 3.6.1.40). Catalysed by exopolyphosphatase / guanosine-5'-triphosphate,3'-diphosphate pyrophosphatase: AMOR_33100.
- Guanosine 3',5'-bis(diphosphate) <=> GDP. Guanosine 3',5'-bis(diphosphate) + H2O <=> GDP + Diphosphate (R00336, EC 3.1.7.2). Catalysed by GTP diphosphokinase / guanosine-3',5'-bis(diphosphate) 3'-diphosphatase: relA.
- GDP <=> GTP. GTP + Pyruvate <=> GDP + Phosphoenolpyruvate (R00430, EC 2.7.1.40). Catalysed by pyruvate kinase: AMOR_23630.
- Guanine <=> GMP. GMP + Diphosphate <=> Guanine + 5-Phospho-alpha-D-ribose 1-diphosphate (R01229, EC 2.4.2.22, 2.4.2.8). Catalysed by hypoxanthine phosphoribosyltransferase: AMOR_26570; xanthine phosphoribosyltransferase: gpt (AMOR_02780).
- Xanthine <=> Xanthosine 5'-phosphate. Xanthosine 5'-phosphate + Diphosphate <=> Xanthine + 5-Phospho-alpha-D-ribose 1-diphosphate (R02142, EC 2.4.2.22, 2.4.2.8). Catalysed by hypoxanthine phosphoribosyltransferase: AMOR_26570; xanthine phosphoribosyltransferase: gpt.
- Xanthosine 5'-phosphate <=> Xanthosine. Xanthosine 5'-phosphate + H2O <=> Xanthosine + Orthophosphate (R02719, EC 3.1.3.5). Catalysed by 5'/3'-nucleotidase: surE.
- Xanthosine <=> Xanthine. Xanthosine + Orthophosphate <=> Xanthine + alpha-D-Ribose 1-phosphate (R02297, EC 2.4.2.1). Catalysed by purine-nucleoside phosphorylase: AMOR_32640; purine/pyrimidine-nucleoside phosphorylase: AMOR_01310.
- dGTP <=> dGMP. dGTP + H2O <=> dGMP + Diphosphate (R01855, EC 3.6.1.-). Catalysed by XTP/dITP diphosphohydrolase: AMOR_38890.
- dGTP <=> Deoxyguanosine. dGTP + H2O <=> Deoxyguanosine + Triphosphate (R01856, EC 3.1.5.1). Catalysed by dGTPase: AMOR_08690.
- Deoxyguanosine <=> dGMP. dGMP + H2O <=> Deoxyguanosine + Orthophosphate (R01968, EC 3.1.3.5). Catalysed by 5'/3'-nucleotidase: surE.
- Deoxyguanosine <=> Guanine. Deoxyguanosine + Orthophosphate <=> Guanine + 2-Deoxy-D-ribose 1-phosphate (R01969, EC 2.4.2.1). Catalysed by purine-nucleoside phosphorylase: AMOR_32640.
- Tetrahydrofolate <=> 10-Formyltetrahydrofolate. 10-Formyltetrahydrofolate + H2O <=> Formate + Tetrahydrofolate (R00944, EC 3.5.1.10). Catalysed by formyltetrahydrofolate deformylase: purU (AMOR_58740).
- Tetrahydrofolate <=> 10-Formyltetrahydrofolate. L-Methionyl-tRNA + 10-Formyltetrahydrofolate <=> Tetrahydrofolate + N-Formylmethionyl-tRNA (R03940, EC 2.1.2.9). Catalysed by methionyl-tRNA formyltransferase: fmt (AMOR_30500).
- Tetrahydrofolate <=> 5,10-Methenyltetrahydrofolate. 5'-Phosphoribosylglycinamide + 5,10-Methenyltetrahydrofolate + H2O <=> 5'-Phosphoribosyl-N-formylglycinamide + Tetrahydrofolate (R04326, EC 2.1.2.2). Catalysed by phosphoribosylglycinamide formyltransferase 1: purN.
- L-Methionine <=> Methanethiol. O-Acetyl-L-homoserine + Methanethiol <=> L-Methionine + Acetate (R00651, EC 2.5.1.49). Catalysed by O-acetylhomoserine (thiol)-lyase: cysD_2 (AMOR_36470).
- Hydrogen sulfide <=> Thiosulfate. Thiosulfate + Menaquinol <=> Sulfite + Hydrogen sulfide + Menaquinone (R10149, EC 1.8.5.5). Catalysed by thiosulfate reductase / polysulfide reductase chain A: AMOR_50280, AMOR_50350.
- Thiosulfate <=> Sulfite. Thiosulfate + Cyanide ion <=> Sulfite + Thiocyanate (R01931, EC 2.8.1.1). Catalysed by thiosulfate/3-mercaptopyruvate sulfurtransferase: AMOR_47130.
- Adenylyl sulfate <=> P1,P4-Bis(5'-adenosyl)tetraphosphate. Adenylyl sulfate + ATP <=> Sulfate + P1,P4-Bis(5'-adenosyl)tetraphosphate (R01618, EC 2.7.7.53). Catalysed by ATP adenylyltransferase: AMOR_53690.
- Adenosine <=> Adenine. Adenosine + Orthophosphate <=> Adenine + alpha-D-Ribose 1-phosphate (R01561, EC 2.4.2.1). Catalysed by purine-nucleoside phosphorylase: AMOR_32640; purine-nucleoside/S-methyl-5'-thioadenosine phosphorylase / adenosine deaminase: AMOR_49200; purine/pyrimidine-nucleoside phosphorylase: AMOR_01310.
- AMP <=> Adenine. AMP + Diphosphate <=> Adenine + 5-Phospho-alpha-D-ribose 1-diphosphate (R00190, EC 2.4.2.7). Catalysed by adenine phosphoribosyltransferase: apt (AMOR_34100).
- P1,P4-Bis(5'-adenosyl)tetraphosphate <=> ADP. ADP + ATP <=> Orthophosphate + P1,P4-Bis(5'-adenosyl)tetraphosphate (R00126, EC 2.7.7.53). Catalysed by ATP adenylyltransferase: AMOR_53690.
- ATP <=> AMP. ATP + H2O <=> AMP + Diphosphate (R00087, EC 3.6.1.9). Catalysed by nucleoside triphosphate diphosphatase: mazG.
- dATP <=> dADP. dATP + Pyruvate <=> dADP + Phosphoenolpyruvate (R01138, EC 2.7.1.40). Catalysed by pyruvate kinase: AMOR_23630.
- dADP <=> dAMP. ATP + dAMP <=> ADP + dADP (R01547, EC 2.7.4.3). Catalysed by adenylate kinase: adk.
- dAMP <=> Deoxyadenosine. dAMP + H2O <=> Deoxyadenosine + Orthophosphate (R02088, EC 3.1.3.5). Catalysed by 5'/3'-nucleotidase: surE.
- Deoxyadenosine <=> Deoxyinosine. Deoxyadenosine + H2O <=> Deoxyinosine + Ammonia (R02556, EC 3.5.4.4). Catalysed by adenosine deaminase: add, AMOR_51450.
- Deoxyadenosine <=> Adenine. Deoxyadenosine + Orthophosphate <=> Adenine + 2-Deoxy-D-ribose 1-phosphate (R02557, EC 2.4.2.1). Catalysed by purine-nucleoside phosphorylase: AMOR_32640.
- Cob(I)yrinate a,c diamide <=> Adenosyl cobyrinate a,c diamide. Cob(I)yrinate a,c diamide + ATP <=> Adenosyl cobyrinate a,c diamide + Triphosphate (R05220, EC 2.5.1.17). Catalysed by cob(I)alamin adenosyltransferase: AMOR_11880.
- 1-(5'-Phosphoribosyl)-5-amino-4-imidazolecarboxamide <=> 5-Amino-4-imidazolecarboxyamide. 1-(5'-Phosphoribosyl)-5-amino-4-imidazolecarboxamide + Diphosphate <=> 5-Amino-4-imidazolecarboxyamide + 5-Phospho-alpha-D-ribose 1-diphosphate (R04378, EC 2.4.2.7). Catalysed by adenine phosphoribosyltransferase: apt.
- Hypoxanthine <=> Deoxyinosine. Deoxyinosine + Orthophosphate <=> Hypoxanthine + 2-Deoxy-D-ribose 1-phosphate (R02748, EC 2.4.2.1). Catalysed by purine-nucleoside phosphorylase: AMOR_32640.
- IMP <=> Hypoxanthine. IMP + Diphosphate <=> Hypoxanthine + 5-Phospho-alpha-D-ribose 1-diphosphate (R01132, EC 2.4.2.8). Catalysed by hypoxanthine phosphoribosyltransferase: AMOR_26570.
- IMP <=> GMP. IMP + Ammonia + NADP+ <=> GMP + NADPH + H+ (R01134, EC 1.7.1.7). Catalysed by GMP reductase: AMOR_42040.
- Dimethylallyl diphosphate <=> tRNA containing 6-isopentenyladenosine. Dimethylallyl diphosphate + tRNA adenine <=> Diphosphate + tRNA containing 6-isopentenyladenosine (R01122, EC 2.5.1.75). Catalysed by tRNA dimethylallyltransferase: miaA (AMOR_53610).
- 2-Oxobutanoate <=> Propanoyl-CoA. 2 Oxidized ferredoxin + 2-Oxobutanoate + CoA <=> 2 Reduced ferredoxin + Propanoyl-CoA + CO2 + 2 H+ (R01199, EC 1.2.7.1). Catalysed by pyruvate ferredoxin oxidoreductase alpha subunit: AMOR_19390; pyruvate ferredoxin oxidoreductase beta subunit: AMOR_19380, AMOR_34180; 2-oxoisovalerate/pyruvate ferredoxin oxidoreductase gamma subunit: AMOR_34150.
- (S)-3-Methyl-2-oxopentanoic acid <=> (S)-2-Methylbutanoyl-CoA. (S)-3-Methyl-2-oxopentanoic acid + CoA + 2 Oxidized ferredoxin <=> (S)-2-Methylbutanoyl-CoA + CO2 + 2 Reduced ferredoxin + H+ (R08567, EC 1.2.7.7). Catalysed by 2-oxoisovalerate ferredoxin oxidoreductase alpha subunit: porA (AMOR_34170); 2-oxoisovalerate/pyruvate ferredoxin oxidoreductase gamma subunit: AMOR_34150.
- (S)-2-Methylbutanoyl-CoA <=> [Dihydrolipoyllysine-residue (2-methylpropanoyl)transferase] S-(2-methylbutanoyl)dihydrolipoyllysine. (S)-2-Methylbutanoyl-CoA + Enzyme N6-(dihydrolipoyl)lysine <=> CoA + [Dihydrolipoyllysine-residue (2-methylpropanoyl)transferase] S-(2-methylbutanoyl)dihydrolipoyllysine (R03174, EC 2.3.1.168). Catalysed by 2-oxoisovalerate dehydrogenase E2 component (dihydrolipoyl transacylase): AMOR_56750.
- D-Fructose <=> D-Fructose 6-phosphate. ATP + D-Fructose <=> ADP + D-Fructose 6-phosphate (R00760, EC 2.7.1.4). Catalysed by fructokinase: AMOR_19750, AMOR_52130.
- D-Fructose 1-phosphate <=> Glycerone phosphate. D-Fructose 1-phosphate <=> Glycerone phosphate + D-Glyceraldehyde (R02568, EC 4.1.2.13). Catalysed by fructose 1,6-bisphosphate aldolase/phosphatase: AMOR_12520; fructose-bisphosphate aldolase, class I: AMOR_07650.
- D-Fructose 1-phosphate <=> D-Fructose 1,6-bisphosphate. ATP + D-Fructose 1-phosphate <=> ADP + D-Fructose 1,6-bisphosphate (R13203, EC 2.7.1.56). Catalysed by 1-phosphofructokinase: AMOR_04440.
- D-Mannose <=> D-Mannose 6-phosphate. Protein N(pi)-phospho-L-histidine + D-Mannose <=> Protein histidine + D-Mannose 6-phosphate (R02630, EC 2.7.1.191). Catalysed by mannose PTS system EIIA component: AMOR_26800; mannose PTS system EIID component: AMOR_26830.
- D-Fructose <=> D-Fructose 1-phosphate. Protein N(pi)-phospho-L-histidine + D-Fructose <=> Protein histidine + D-Fructose 1-phosphate (R03232, EC 2.7.1.202). Catalysed by fructose PTS system EIIBC or EIIC component: AMOR_04430.
- beta-D-Glucose <=> beta-D-Glucose 6-phosphate. Polyphosphate + beta-D-Glucose <=> Polyphosphate + beta-D-Glucose 6-phosphate (R02187, EC 2.7.1.63). Catalysed by polyphosphate glucokinase: AMOR_49310.
- CTP <=> CMP. CTP + H2O <=> CMP + Diphosphate (R00515, EC 3.6.1.9, 3.6.1.-). Catalysed by nucleoside triphosphate diphosphatase: mazG; nucleoside triphosphate pyrophosphatase: AMOR_07570.
- CMP <=> Cytidine. CMP + H2O <=> Cytidine + Orthophosphate (R00511, EC 3.1.3.5). Catalysed by 5'/3'-nucleotidase: surE.
- Cytidine <=> Uridine. Cytidine + H2O <=> Uridine + Ammonia (R01878, EC 3.5.4.5). Catalysed by cytidine deaminase: AMOR_32660.
- Uracil <=> Pseudouridine 5'-phosphate. Uracil + D-Ribose 5-phosphate <=> Pseudouridine 5'-phosphate + H2O (R01055, EC 4.2.1.70). Catalysed by pseudouridylate synthase: psuG (AMOR_54490).
- Cytidine <=> Cytosine. Cytidine + Orthophosphate <=> Cytosine + alpha-D-Ribose 1-phosphate (R02296, EC 2.4.2.2). Catalysed by pyrimidine-nucleoside phosphorylase: AMOR_32630; purine/pyrimidine-nucleoside phosphorylase: AMOR_01310.
- CMP <=> Cytidine. ATP + Cytidine <=> ADP + CMP (R00513, EC 2.7.1.48). Catalysed by uridine kinase: AMOR_16330.
- CMP <=> Cytidine. UTP + Cytidine <=> UDP + CMP (R00516). Catalysed by uridine kinase: AMOR_16330.
- CMP <=> Cytidine. GTP + Cytidine <=> GDP + CMP (R00517, EC 2.7.1.48). Catalysed by uridine kinase: AMOR_16330.
- CMP <=> Cytidine. dATP + Cytidine <=> dADP + CMP (R01548). Catalysed by uridine kinase: AMOR_16330.
- CMP <=> Cytidine. dGTP + Cytidine <=> dGDP + CMP (R02091). Catalysed by uridine kinase: AMOR_16330.
- CMP <=> Cytidine. dCTP + Cytidine <=> dCDP + CMP (R02371). Catalysed by uridine kinase: AMOR_16330.
- CMP <=> Cytidine. dUTP + Cytidine <=> dUDP + CMP (R02372). Catalysed by uridine kinase: AMOR_16330.
- CDP <=> CMP. ATP + CMP <=> ADP + CDP (R00512, EC 2.7.4.25). Catalysed by CMP/dCMP kinase: cmk (AMOR_53640).
- dUMP <=> dCMP. dCMP + H2O <=> dUMP + Ammonia (R01663, EC 3.5.4.12). Catalysed by dCMP deaminase: comEB (AMOR_54000).
- L-Lysine <=> (3S)-3,6-Diaminohexanoate (R00461, EC 5.4.3.2). Catalysed by lysine 2,3-aminomutase: kamA_1 (AMOR_08190), kamA_2 (AMOR_08200).
- (3S)-3,6-Diaminohexanoate <=> (3S,5S)-3,5-Diaminohexanoate (R03275, EC 5.4.3.3). Catalysed by beta-lysine 5,6-aminomutase alpha subunit: AMOR_53280; beta-lysine 5,6-aminomutase beta subunit: AMOR_53300.
- (3S,5S)-3,5-Diaminohexanoate <=> (S)-5-Amino-3-oxohexanoic acid. (3S,5S)-3,5-Diaminohexanoate + H2O + NAD+ <=> (S)-5-Amino-3-oxohexanoic acid + Ammonia + NADH + H+ (R03349, EC 1.4.1.11). Catalysed by L-erythro-3,5-diaminohexanoate dehydrogenase: kdd (AMOR_39750).
- (S)-5-Amino-3-oxohexanoic acid <=> L-3-Aminobutyryl-CoA. (S)-5-Amino-3-oxohexanoic acid + Acetyl-CoA <=> L-3-Aminobutyryl-CoA + Acetoacetate (R10564, EC 2.3.1.247). Catalysed by 3-keto-5-aminohexanoate cleavage enzyme: kce (AMOR_53320).
- L-3-Aminobutyryl-CoA <=> Crotonoyl-CoA. L-3-Aminobutyryl-CoA <=> Crotonoyl-CoA + Ammonia (R03030, EC 4.3.1.14). Catalysed by 3-aminobutyryl-CoA ammonia-lyase: kal (AMOR_53310).
- 5-Aminopentanoate <=> D-Proline (R02825, EC 1.21.4.1). Catalysed by D-proline reductase (dithiol) PrdB: prdB (AMOR_09570).
- D-Lysine <=> (2R,5S)-2,5-Diaminohexanoate (R02852, EC 5.4.3.3). Catalysed by beta-lysine 5,6-aminomutase alpha subunit: AMOR_53280; beta-lysine 5,6-aminomutase beta subunit: AMOR_53300.
- L-Serine <=> Dehydroalanine. L-Serine <=> Dehydroalanine + H2O (R00590, EC 4.3.1.17). Catalysed by L-serine dehydratase: sdaA.
- L-Serine <=> L-Cysteine. L-Serine + Hydrogen sulfide <=> L-Cysteine + H2O (R00891, EC 4.2.1.22). Catalysed by cystathionine beta-synthase: AMOR_16130, AMOR_22010.
- L-Serine <=> 5,10-Methylenetetrahydromethanopterin. L-Serine + 5,6,7,8-Tetrahydromethanopterin <=> 5,10-Methylenetetrahydromethanopterin + Glycine + H2O (R09099, EC 2.1.2.1). Catalysed by glycine hydroxymethyltransferase: glyA.
- D-Glycerate <=> 2-Hydroxy-3-oxopropanoate. D-Glycerate + NAD+ <=> 2-Hydroxy-3-oxopropanoate + NADH + H+ (R01745, EC 1.1.1.60). Catalysed by 2-hydroxy-3-oxopropionate reductase: AMOR_45010.
- D-Glycerate <=> 2-Hydroxy-3-oxopropanoate. D-Glycerate + NADP+ <=> 2-Hydroxy-3-oxopropanoate + NADPH + H+ (R01747, EC 1.1.1.60). Catalysed by 2-hydroxy-3-oxopropionate reductase: AMOR_45010.
- N-Acetyl-D-glucosamine <=> N-Acetyl-alpha-D-glucosamine 1-phosphate. N-Acetyl-D-glucosamine + ATP <=> N-Acetyl-alpha-D-glucosamine 1-phosphate + ADP (R08968, EC 2.7.1.162, 2.7.1.-). Catalysed by N-acetylmuramate 1-kinase: AMOR_16140.
- Chitobiose <=> N-Acetyl-D-glucosamine. Chitobiose + H2O <=> 2 N-Acetyl-D-glucosamine (R00022, EC 3.2.1.52). Catalysed by beta-N-acetylhexosaminidase: AMOR_24020.
- Uroporphyrinogen I <=> Coproporphyrinogen I. Uroporphyrinogen I <=> Coproporphyrinogen I + 4 CO2 (R04972, EC 4.1.1.37). Catalysed by uroporphyrinogen decarboxylase: hemE.
- Heme O <=> Heme A. Heme O + H2O + 2 Acceptor <=> Heme A + 2 Reduced acceptor (R07412, EC 1.17.99.9). Catalysed by heme a synthase: AMOR_27470.
- Hydroxyproline <=> L-1-Pyrroline-3-hydroxy-5-carboxylate. Hydroxyproline + NAD+ <=> L-1-Pyrroline-3-hydroxy-5-carboxylate + NADH + H+ (R03291, EC 1.5.1.2). Catalysed by pyrroline-5-carboxylate reductase: proC.
- Hydroxyproline <=> L-1-Pyrroline-3-hydroxy-5-carboxylate. Hydroxyproline + NADP+ <=> L-1-Pyrroline-3-hydroxy-5-carboxylate + NADPH + H+ (R03293, EC 1.5.1.2). Catalysed by pyrroline-5-carboxylate reductase: proC.
- alpha-D-Ribose 1-phosphate <=> D-Ribose 5-phosphate (R01057, EC 5.4.2.2, 5.4.2.7). Catalysed by phosphoglucomutase: AMOR_00060; phosphopentomutase: deoB (AMOR_36020); phosphomannomutase / phosphoglucomutase: AMOR_26950.
- UMP <=> UTP. UTP + H2O <=> UMP + Diphosphate (R00662, EC 3.6.1.9, 3.6.1.-). Catalysed by nucleoside triphosphate diphosphatase: mazG; nucleoside triphosphate pyrophosphatase: AMOR_07570.
- UMP <=> Uridine. UMP + H2O <=> Uridine + Orthophosphate (R00963, EC 3.1.3.5). Catalysed by 5'/3'-nucleotidase: surE.
- UMP <=> Uracil. UMP + Diphosphate <=> Uracil + 5-Phospho-alpha-D-ribose 1-diphosphate (R00966, EC 2.4.2.9). Catalysed by uracil phosphoribosyltransferase: upp (AMOR_26560); pyrimidine operon attenuation protein / uracil phosphoribosyltransferase: pyrR (AMOR_54670).
- UMP <=> Uridine. UTP + Uridine <=> UDP + UMP (R00967). Catalysed by uridine kinase: AMOR_16330.
- UMP <=> Uridine. GTP + Uridine <=> GDP + UMP (R00968, EC 2.7.1.48). Catalysed by uridine kinase: AMOR_16330.
- UMP <=> Uridine. ITP + Uridine <=> IDP + UMP (R00970). Catalysed by uridine kinase: AMOR_16330.
- UMP <=> Uridine. dGTP + Uridine <=> dGDP + UMP (R01880). Catalysed by uridine kinase: AMOR_16330.
- UMP <=> Uridine. dTTP + Uridine <=> dTDP + UMP (R02097). Catalysed by uridine kinase: AMOR_16330.
- UMP <=> Uridine. dCTP + Uridine <=> dCDP + UMP (R02327). Catalysed by uridine kinase: AMOR_16330.
- UMP <=> Uridine. dUTP + Uridine <=> dUDP + UMP (R02332). Catalysed by uridine kinase: AMOR_16330.
- Thiamin diphosphate <=> Thiamin monophosphate. Thiamin diphosphate + H2O <=> Thiamin monophosphate + Orthophosphate (R00615, EC 3.6.1.-). Catalysed by ribosome biogenesis GTPase / thiamine phosphate phosphatase: rsgA.
- Thiamin diphosphate <=> Thiamin triphosphate. Thiamin diphosphate + ADP <=> Thiamin triphosphate + AMP (R11319, EC 2.7.4.3). Catalysed by adenylate kinase: adk.
- Inositol 1-phosphate <=> myo-Inositol. Inositol 1-phosphate + H2O <=> myo-Inositol + Orthophosphate (R01185, EC 3.1.3.25). Catalysed by myo-inositol-1(or 4)-monophosphatase: hisN.
- myo-Inositol <=> 2,4,6/3,5-Pentahydroxycyclohexanone. myo-Inositol + NAD+ <=> 2,4,6/3,5-Pentahydroxycyclohexanone + NADH + H+ (R01183, EC 1.1.1.18). Catalysed by myo-inositol 2-dehydrogenase / D-chiro-inositol 1-dehydrogenase: AMOR_43990, AMOR_44000.
- 2,4,6/3,5-Pentahydroxycyclohexanone <=> 3D-3,5/4-Trihydroxycyclohexane-1,2-dione. 2,4,6/3,5-Pentahydroxycyclohexanone <=> 3D-3,5/4-Trihydroxycyclohexane-1,2-dione + H2O (R02782, EC 4.2.1.44). Catalysed by inosose dehydratase: AMOR_43900, AMOR_43930.
- 3D-3,5/4-Trihydroxycyclohexane-1,2-dione <=> 5-Deoxy-D-glucuronate. 3D-3,5/4-Trihydroxycyclohexane-1,2-dione + H2O <=> 5-Deoxy-D-glucuronate (R08603, EC 3.7.1.22). Catalysed by 3D-(3,5/4)-trihydroxycyclohexane-1,2-dione acylhydrolase (decyclizing): AMOR_43910.
- 5-Deoxy-D-glucuronate <=> 2-Deoxy-5-keto-D-gluconic acid (R08503, EC 5.3.1.30). Catalysed by 5-deoxy-glucuronate isomerase: AMOR_43890.
- 1-Phosphatidyl-D-myo-inositol <=> Phosphatidyl-myo-inositol monomannoside. GDP-D-mannose + 1-Phosphatidyl-D-myo-inositol <=> GDP + Phosphatidyl-myo-inositol monomannoside (R12038, EC 2.4.1.345). Catalysed by phosphatidyl-myo-inositol alpha-mannosyltransferase: pimA_1 (AMOR_06500).
- Links Ubiquinol and Ubiquinone. 2 Ubiquinol + Oxygen + 4 H+ <=> 2 Ubiquinone + 2 H2O + 4 H+ (R11325, EC 7.1.1.7). Catalysed by cytochrome bd ubiquinol oxidase subunit I: AMOR_36710.
- meso-2,6-Diaminoheptanedioate <=> UDP-N-acetylmuramoyl-L-alanyl-gamma-D-glutamyl-meso-2,6-diaminopimelate. ATP + UDP-N-acetylmuramoyl-L-alanyl-D-glutamate + meso-2,6-Diaminoheptanedioate <=> ADP + Orthophosphate + UDP-N-acetylmuramoyl-L-alanyl-gamma-D-glutamyl-meso-2,6-diaminopimelate (R02788, EC 6.3.2.13). Catalysed by UDP-N-acetylmuramoyl-L-alanyl-D-glutamate--2,6-diaminopimelate ligase: murE (AMOR_16790).
- UDP-N-acetylmuramoyl-L-alanyl-gamma-D-glutamyl-meso-2,6-diaminopimelate <=> UDP-N-acetylmuramoyl-L-alanyl-D-glutamyl-6-carboxy-L-lysyl-D-alanyl-D-alanine. ATP + UDP-N-acetylmuramoyl-L-alanyl-gamma-D-glutamyl-meso-2,6-diaminopimelate + D-Alanyl-D-alanine <=> ADP + Orthophosphate + UDP-N-acetylmuramoyl-L-alanyl-D-glutamyl-6-carboxy-L-lysyl-D-alanyl-D-alanine (R04617, EC 6.3.2.10). Catalysed by UDP-N-acetylmuramoyl-tripeptide--D-alanyl-D-alanine ligase: murF (AMOR_16800).
- UDP-N-acetylmuramoyl-L-alanyl-D-glutamyl-6-carboxy-L-lysyl-D-alanyl-D-alanine <=> Undecaprenyl-diphospho-N-acetylmuramoyl-L-alanyl-D-glutamyl-meso-2,6-diaminopimeloyl-D-alanyl-D-alanine. UDP-N-acetylmuramoyl-L-alanyl-D-glutamyl-6-carboxy-L-lysyl-D-alanyl-D-alanine + di-trans,poly-cis-Undecaprenyl phosphate <=> UMP + Undecaprenyl-diphospho-N-acetylmuramoyl-L-alanyl-D-glutamyl-meso-2,6-diaminopimeloyl-D-alanyl-D-alanine (R05630, EC 2.7.8.13). Catalysed by phospho-N-acetylmuramoyl-pentapeptide-transferase: mraY (AMOR_16810).
- Undecaprenyl-diphospho-N-acetylmuramoyl-L-alanyl-D-glutamyl-meso-2,6-diaminopimeloyl-D-alanyl-D-alanine <=> Undecaprenyl-diphospho-N-acetylmuramoyl-(N-acetylglucosamine)-L-alanyl-D-glutamyl-meso-2,6-diaminopimeloyl-D-alanyl-D-alanine. Undecaprenyl-diphospho-N-acetylmuramoyl-L-alanyl-D-glutamyl-meso-2,6-diaminopimeloyl-D-alanyl-D-alanine + UDP-N-acetyl-alpha-D-glucosamine <=> Undecaprenyl-diphospho-N-acetylmuramoyl-(N-acetylglucosamine)-L-alanyl-D-glutamyl-meso-2,6-diaminopimeloyl-D-alanyl-D-alanine + UDP (R05032, EC 2.4.1.227). Catalysed by UDP-N-acetylglucosamine--N-acetylmuramyl-(pentapeptide) pyrophosphoryl-undecaprenol N-acetylglucosamine transferase: murG (AMOR_16840).
- UDP-glucose <=> D-Glucose 1-phosphate. UDP-glucose + H2O <=> UMP + D-Glucose 1-phosphate (R00287, EC 3.6.1.9). Catalysed by nucleoside triphosphate diphosphatase: mazG.
- Sucrose <=> D-Glucose + D-Fructose. Sucrose + H2O <=> D-Fructose + D-Glucose (R00801, EC 3.2.1.20). Catalysed by alpha-glucosidase: AMOR_03090.
- UDP-glucose <=> alpha,alpha'-Trehalose 6-phosphate. UDP-glucose + alpha-D-Glucose 6-phosphate <=> UDP + alpha,alpha'-Trehalose 6-phosphate (R02737, EC 2.4.1.15). Catalysed by trehalose 6-phosphate synthase: otsA_1 (AMOR_13070), otsA_2 (AMOR_52990).
- alpha,alpha'-Trehalose 6-phosphate <=> alpha,alpha-Trehalose. alpha,alpha'-Trehalose 6-phosphate + H2O <=> alpha,alpha-Trehalose + Orthophosphate (R02778, EC 3.1.3.12). Catalysed by trehalose 6-phosphate phosphatase: otsB_1 (AMOR_10350).
- O-Succinyl-L-homoserine <=> 2-Oxobutanoate. O-Succinyl-L-homoserine + H2O <=> 2-Oxobutanoate + Succinate + Ammonia (R00999, EC 2.5.1.48). Catalysed by cystathionine gamma-synthase: AMOR_00750, metB_1.
- O-Succinyl-L-homoserine <=> L-Homocysteine. O-Succinyl-L-homoserine + Hydrogen sulfide <=> L-Homocysteine + Succinate (R01288, EC 2.5.1.48). Catalysed by cystathionine gamma-synthase: AMOR_00750, metB_1.
- (Indol-3-yl)acetamide <=> Indole-3-acetate. (Indol-3-yl)acetamide + H2O <=> Indole-3-acetate + Ammonia (R03096, EC 3.5.1.4). Catalysed by amidase: AMOR_40160.
- 3-Indoleacetonitrile <=> Indole-3-acetate. 3-Indoleacetonitrile + 2 H2O <=> Indole-3-acetate + Ammonia (R03093, EC 3.5.5.1). Catalysed by nitrilase: AMOR_40430.
- Phenylacetyl-CoA <=> Phenylacetic acid. Phenylacetyl-CoA + H2O <=> Phenylacetic acid + CoA (R09840, EC 3.1.2.-). Catalysed by acyl-CoA thioesterase: AMOR_01620.
- 3-Hydroxyanthranilate <=> Cinnavalininate. 2 3-Hydroxyanthranilate + 4 Oxygen <=> Cinnavalininate + 2 Superoxide + 2 Hydrogen peroxide + 2 H+ (R02670, EC 1.11.1.6). Catalysed by catalase: katA (AMOR_41770).
- Nicotinate D-ribonucleotide <=> Nicotinate. Nicotinate D-ribonucleotide + Diphosphate + ADP + Orthophosphate <=> Nicotinate + 5-Phospho-alpha-D-ribose 1-diphosphate + ATP + H2O + H+ (R01724, EC 6.3.4.21). Catalysed by nicotinate phosphoribosyltransferase: pncB (AMOR_12790), AMOR_15740.
- Nicotinate <=> Nicotinamide. Nicotinamide + H2O <=> Nicotinate + Ammonia (R01268, EC 3.5.1.19). Catalysed by nicotinamidase/pyrazinamidase: AMOR_52290.
- Nicotinate D-ribonucleotide <=> Deamino-NAD+. Deamino-NAD+ + H2O <=> AMP + Nicotinate D-ribonucleotide (R03004, EC 3.6.1.9). Catalysed by nucleoside triphosphate diphosphatase: mazG.
- Nicotinate D-ribonucleotide <=> Nicotinate D-ribonucleoside. Nicotinate D-ribonucleotide + H2O <=> Nicotinate D-ribonucleoside + Orthophosphate (R03346, EC 3.1.3.5). Catalysed by 5'/3'-nucleotidase: surE.
- Nicotinate D-ribonucleoside <=> Nicotinate. Nicotinate D-ribonucleoside + Orthophosphate <=> Nicotinate + alpha-D-Ribose 1-phosphate + H+ (R02295, EC 2.4.2.1). Catalysed by purine-nucleoside phosphorylase: AMOR_32640.
- NAD+ <=> NADP+. ATP + NAD+ <=> ADP + NADP+ (R00104, EC 2.7.1.23). Catalysed by NAD+ kinase: nadK (AMOR_33910).
- NAD+ <=> NADP+. NADPH + NAD+ <=> NADP+ + NADH (R00112, EC 1.6.1.1). Catalysed by NAD(P) transhydrogenase: udhA (AMOR_17700).
- NAD+ <=> Nicotinamide. NAD+ + Histone N6-acetyl-L-lysine + H2O <=> Nicotinamide + Histone-L-lysine + O-Acetyl-ADP-ribose + H+ (R10633, EC 2.3.1.286). Catalysed by NAD-dependent protein deacetylase/lipoamidase: cobB (AMOR_29780).
- NAD+ <=> Nicotinamide. NAD+ + Protein N6-acetyl-L-lysine + H2O <=> Nicotinamide + Protein lysine + O-Acetyl-ADP-ribose + H+ (R10634, EC 2.3.1.286). Catalysed by NAD-dependent protein deacetylase/lipoamidase: cobB.
- NAD+ <=> NADP+. NADPH + NAD+ + H+ <=> NADP+ + NADH + H+ (R13176, EC 7.1.1.1). Catalysed by proton-translocating NAD(P)+ transhydrogenase subunit alpha: AMOR_43540, pntA (AMOR_43550); proton-translocating NAD(P)+ transhydrogenase subunit beta: pntB (AMOR_43530).
- dGDP <=> dGTP. dGTP + Pyruvate <=> dGDP + Phosphoenolpyruvate (R01858, EC 2.7.1.40). Catalysed by pyruvate kinase: AMOR_23630.
- dGDP <=> dGMP. ATP + dGMP <=> ADP + dGDP (R02090, EC 2.7.4.8). Catalysed by guanylate kinase: gmk.
- dCDP <=> dCMP. ATP + dCMP <=> ADP + dCDP (R01665, EC 2.7.4.25). Catalysed by CMP/dCMP kinase: cmk.
- 4-Methyl-2-oxopentanoate <=> 3-Methylbutanoyl-CoA. 4-Methyl-2-oxopentanoate + CoA + 2 Oxidized ferredoxin <=> 3-Methylbutanoyl-CoA + CO2 + 2 Reduced ferredoxin + H+ (R08566, EC 1.2.7.7). Catalysed by 2-oxoisovalerate ferredoxin oxidoreductase alpha subunit: porA; 2-oxoisovalerate/pyruvate ferredoxin oxidoreductase gamma subunit: AMOR_34150.
- L-Alanine <=> Pyruvate. L-Alanine + NAD+ + H2O <=> Pyruvate + Ammonia + NADH + H+ (R00396, EC 1.4.1.1). Catalysed by alanine dehydrogenase: ald (AMOR_43190).
- L-Alanine <=> D-Alanine (R00401, EC 5.1.1.1). Catalysed by alanine racemase: AMOR_10890.
- Formate <=> CO2. Formate + NAD+ <=> H+ + CO2 + NADH (R00519, EC 1.17.1.9). Catalysed by formate dehydrogenase major subunit: AMOR_00920, fdoG (AMOR_16620), AMOR_34930; formate dehydrogenase iron-sulfur subunit: fdnH (AMOR_16630), AMOR_34920; formate dehydrogenase subunit gamma: fdoI (AMOR_16640).
- 4-Guanidinobutanamide <=> 4-Guanidinobutanoate. 4-Guanidinobutanamide + H2O <=> 4-Guanidinobutanoate + Ammonia (R03180, EC 3.5.1.4). Catalysed by amidase: AMOR_40160.
- Indole <=> L-Tryptophan. L-Tryptophan + H2O <=> Indole + Pyruvate + Ammonia (R00673, EC 4.1.99.1). Catalysed by tryptophanase: tnaA (AMOR_00300).
- Indole <=> L-Tryptophan. L-Serine + Indole <=> L-Tryptophan + H2O (R00674, EC 4.2.1.20). Catalysed by tryptophan synthase alpha chain: trpA; tryptophan synthase beta chain: trpB_2; tryptophan synthase beta chain: trpB_1.
- D-Glucono-1,5-lactone <=> D-Glucose. D-Glucose + Ubiquinone <=> D-Glucono-1,5-lactone + Ubiquinol (R06620, EC 1.1.5.2). Catalysed by quinoprotein glucose dehydrogenase: AMOR_56370.
- O-Phospho-L-serine <=> L-Cysteine. O-Phospho-L-serine + Hydrogen sulfide <=> L-Cysteine + Orthophosphate (R07274, EC 2.5.1.47). Catalysed by cysteine synthase: cysK, cysK1_1, cysK1_2.
- Thiamine <=> 5-(2-Hydroxyethyl)-4-methylthiazole + 4-Amino-5-hydroxymethyl-2-methylpyrimidine. Thiamine + H2O <=> 4-Amino-5-hydroxymethyl-2-methylpyrimidine + 5-(2-Hydroxyethyl)-4-methylthiazole + H+ (R02133, EC 3.5.99.2). Catalysed by thiaminase (transcriptional activator TenA): AMOR_41100.
- 4-Amino-5-aminomethyl-2-methylpyrimidine <=> 4-Amino-5-hydroxymethyl-2-methylpyrimidine. 4-Amino-5-aminomethyl-2-methylpyrimidine + H2O <=> 4-Amino-5-hydroxymethyl-2-methylpyrimidine + Ammonia (R09993, EC 3.5.99.2). Catalysed by thiaminase (transcriptional activator TenA): AMOR_41100.
- Thymine <=> Thymidine. Thymidine + Orthophosphate <=> Thymine + 2-Deoxy-D-ribose 1-phosphate (R01570, EC 2.4.2.2). Catalysed by pyrimidine-nucleoside phosphorylase: AMOR_32630; purine/pyrimidine-nucleoside phosphorylase: AMOR_01310.
- dTTP <=> dTMP. dTTP + H2O <=> dTMP + Diphosphate (R11323, EC 3.6.1.9, 3.6.1.-). Catalysed by nucleoside triphosphate diphosphatase: mazG; nucleoside triphosphate pyrophosphatase: AMOR_07570.
- Thymidine <=> dTMP. dTMP + H2O <=> Thymidine + Orthophosphate (R01569, EC 3.1.3.5). Catalysed by 5'/3'-nucleotidase: surE.
- 7,8-Diaminononanoate <=> 8-Amino-7-(carboxyamino)nonanoate. 7,8-Diaminononanoate + CO2 <=> 8-Amino-7-(carboxyamino)nonanoate (R12933, EC 6.3.3.3). Catalysed by dethiobiotin synthetase: bioD.
- 3-Hydroxypimeloyl-CoA <=> 3-Oxopimeloyl-CoA. 3-Hydroxypimeloyl-CoA + NAD+ <=> 3-Oxopimeloyl-CoA + NADH + H+ (R05305, EC 1.1.1.35). Catalysed by 3-hydroxyacyl-CoA dehydrogenase / enoyl-CoA hydratase / 3-hydroxybutyryl-CoA epimerase: fadJ; 3-hydroxyacyl-CoA dehydrogenase: AMOR_05020.
- 3-Oxopimeloyl-CoA <=> Glutaryl-CoA. 3-Oxopimeloyl-CoA + CoA <=> Glutaryl-CoA + Acetyl-CoA (R05586, EC 2.3.1.16). Catalysed by acetyl-CoA acyltransferase: AMOR_05010, fadI.
- Biotin <=> Biotinyl-5'-AMP. ATP + Biotin <=> Diphosphate + Biotinyl-5'-AMP (R01074, EC 6.3.4.15). Catalysed by BirA family transcriptional regulator, biotin operon repressor / biotin---[acetyl-CoA-carboxylase] ligase: birA (AMOR_06170).
- Biotinyl-5'-AMP <=> Holo-[carboxylase]. Biotinyl-5'-AMP + Apo-[carboxylase] <=> AMP + Holo-[carboxylase] (R05145, EC 6.3.4.15). Catalysed by BirA family transcriptional regulator, biotin operon repressor / biotin---[acetyl-CoA-carboxylase] ligase: birA.
- Urea <=> HCO3-. Urea + 2 H2O <=> HCO3- + 2 Ammonia (R13420, EC 3.5.1.5). Catalysed by urease subunit alpha: ureC (AMOR_23470); urease subunit gamma/beta: ureAB (AMOR_23480).
- alpha-Maltose 1-phosphate <=> Amylose. alpha-Maltose 1-phosphate + Amylose(n) <=> Orthophosphate + Amylose(n+2) (R09994, EC 2.4.99.16). Catalysed by starch synthase (maltosyl-transferring): glgE (AMOR_03000).
- Starch <=> Dextrin. Starch <=> Dextrin + Maltose (R02112, EC 3.2.1.1, 3.2.1.133). Catalysed by alpha-amylase: AMOR_22330, AMOR_22350; cyclomaltodextrinase / maltogenic alpha-amylase / neopullulanase: AMOR_03820; maltose alpha-D-glucosyltransferase / alpha-amylase: AMOR_41510.
- Cyclomaltodextrin <=> Maltodextrin. Cyclomaltodextrin + H2O <=> Maltodextrin (R03122, EC 3.2.1.54). Catalysed by cyclomaltodextrinase / maltogenic alpha-amylase / neopullulanase: AMOR_03820.
- Maltodextrin <=> Maltose. Maltodextrin + H2O <=> Maltose (R11262, EC 3.2.1.1, 3.2.1.133). Catalysed by alpha-amylase: AMOR_22330, AMOR_22350; cyclomaltodextrinase / maltogenic alpha-amylase / neopullulanase: AMOR_03820; maltose alpha-D-glucosyltransferase / alpha-amylase: AMOR_41510.
- Maltose <=> D-Glucose. Maltose + H2O <=> 2 D-Glucose (R00028, EC 3.2.1.20). Catalysed by alpha-glucosidase: AMOR_03090.
- Maltose <=> alpha,alpha-Trehalose (R01557, EC 5.4.99.16). Catalysed by maltose alpha-D-glucosyltransferase / alpha-amylase: AMOR_41510.
- Maltose <=> D-Glucose. Amylose + n D-Glucose <=> n Maltose (R05196, EC 2.4.1.25). Catalysed by 4-alpha-glucanotransferase: AMOR_43620.
- 7,8-Dihydrobiopterin <=> Biopterin. 7,8-Dihydrobiopterin + NADP+ <=> Biopterin + NADPH + H+ (R12644, EC 1.5.1.33). Catalysed by pteridine reductase: ptr1 (AMOR_11890).
- Tetrahydrobiopterin <=> Biopterin. Tetrahydrobiopterin + 2 NADP+ <=> Biopterin + 2 NADPH + 2 H+ (R01812, EC 1.5.1.33). Catalysed by pteridine reductase: ptr1.
- Tetrahydrobiopterin <=> 4a-Hydroxytetrahydrobiopterin. L-Phenylalanine + Tetrahydrobiopterin + Oxygen <=> L-Tyrosine + 4a-Hydroxytetrahydrobiopterin (R07211, EC 1.14.16.1). Catalysed by phenylalanine-4-hydroxylase: AMOR_48260.
- Tetrahydrobiopterin <=> 7,8-Dihydrobiopterin. Tetrahydrobiopterin + NADP+ <=> 7,8-Dihydrobiopterin + NADPH + H+ (R11765, EC 1.5.1.33). Catalysed by pteridine reductase: ptr1.
- O-Acetyl-L-serine <=> S-Sulfo-L-cysteine. O-Acetyl-L-serine + Thiosulfate <=> S-Sulfo-L-cysteine + Acetate (R03132, EC 2.5.1.144). Catalysed by S-sulfo-L-cysteine synthase (O-acetyl-L-serine-dependent): AMOR_01730, AMOR_46360.
- Galactosylceramide <=> Sulfatide. Sulfatide + H2O <=> Galactosylceramide + Sulfate (R04856, EC 3.1.6.1). Catalysed by arylsulfatase: AMOR_46720.
- Reduced FMN <=> Prenylated FMNH2. Dimethylallyl phosphate + Reduced FMN <=> Prenylated FMNH2 + Orthophosphate (R11225, EC 2.5.1.129). Catalysed by flavin prenyltransferase: ubiX.

The pathway described above: Metabolic pathways - Anaeromyxobacter oryzae
KEGG pathway aory01100
